AGORA2 Salmonella enterica subsp enterica serovar Newport str CVM 35202: Peptide metabolism
Organism: Salmonella enterica subsp enterica serovar Newport str CVM 35202
18 reactions and 9 genes.

- L-alanyl-L-aspartate + H2O <=> L-alanine + L-aspartate in the cytosol. Hydrolysis of L-alanyl-L-aspartate (EC 3.4.11.23), encoded by (SEEN202_RS42885 or WP_001018214.1) or SEEN202_RS37610 or SEEN202_RS36375 or SEEN202_RS46040 or SEEN202_RS41335 or (WP_000133541.1 or SEEN202_RS26940) or (SEEN202_RS37895 or SEEN202_RS41335).
- L-alanyl-L-glutamine + H2O <=> L-alanine + L-glutamine in the cytosol. Hydrolysis of L-alanyl-L-glutamine (EC 3.4.11.23), encoded by (WP_001018214.1 or SEEN202_RS42885) or SEEN202_RS37610 or SEEN202_RS36375 or SEEN202_RS46040 or SEEN202_RS41335 or (SEEN202_RS26940 or WP_000133541.1) or (SEEN202_RS41335 or SEEN202_RS37895).
- L-alanyl-L-glutamate + H2O <=> L-alanine + L-glutamate in the cytosol. Hydrolysis of L-alanyl-L-glutamate (EC 3.4.11.23), encoded by (SEEN202_RS42885 or WP_001018214.1) or SEEN202_RS37610 or SEEN202_RS36375 or SEEN202_RS46040 or SEEN202_RS41335 or (WP_000133541.1 or SEEN202_RS26940) or (SEEN202_RS41335 or SEEN202_RS37895).
- L-alanylglycine + H2O <=> L-alanine + Glycine in the cytosol. Hydrolysis of L-alanylglycine (EC 3.4.11.23), encoded by (WP_001018214.1 or SEEN202_RS42885) or SEEN202_RS37610 or SEEN202_RS36375 or SEEN202_RS46040 or SEEN202_RS41335 or (WP_000133541.1 or SEEN202_RS26940) or (SEEN202_RS41335 or SEEN202_RS37895).
- L-alanyl-L-histidine + H2O <=> L-alanine + L-histidine in the cytosol. Hydrolysis of L-alanyl-L-histidine (EC 3.4.11.23), encoded by (SEEN202_RS42885 or WP_001018214.1) or SEEN202_RS37610 or SEEN202_RS36375 or SEEN202_RS46040 or SEEN202_RS41335 or (WP_000133541.1 or SEEN202_RS26940) or (SEEN202_RS41335 or SEEN202_RS37895).
- L-alanyl-L-leucine + H2O <=> L-alanine + L-leucine in the cytosol. Hydrolysis of L-alanyl-L-leucine (EC 3.4.11.23), encoded by (SEEN202_RS42885 or WP_001018214.1) or SEEN202_RS37610 or SEEN202_RS36375 or SEEN202_RS46040 or SEEN202_RS41335 or (SEEN202_RS26940 or WP_000133541.1) or (SEEN202_RS41335 or SEEN202_RS37895).
- L-alanyl-L-threonine + H2O <=> L-alanine + L-threonine in the cytosol. Hydrolysis of L-alanyl-L-threonine (EC 3.4.11.23), encoded by (WP_001018214.1 or SEEN202_RS42885) or SEEN202_RS37610 or SEEN202_RS36375 or SEEN202_RS46040 or SEEN202_RS41335 or (SEEN202_RS26940 or WP_000133541.1) or (SEEN202_RS37895 or SEEN202_RS41335).
- H2O + L-methionyl-L-alanine <=> L-alanine + L-methionine in the cytosol. Hydrolysis of L-methionyl-L-alanine (EC 3.4.11.23), encoded by (WP_001018214.1 or SEEN202_RS42885) or SEEN202_RS37610 or SEEN202_RS36375 or SEEN202_RS46040 or SEEN202_RS41335 or (SEEN202_RS26940 or WP_000133541.1) or (SEEN202_RS41335 or SEEN202_RS37895).
- Glycyl-L-methionine + H2O <=> Glycine + L-methionine in the cytosol. Hydrolysis of Glycyl-L-methionine (EC 3.4.11.23), encoded by (SEEN202_RS42885 or WP_001018214.1) or SEEN202_RS37610 or SEEN202_RS36375 or SEEN202_RS46040 or SEEN202_RS41335 or (WP_000133541.1 or SEEN202_RS26940) or (SEEN202_RS37895 or SEEN202_RS41335).
- Glycyl-L-asparagine + H2O <=> L-asparagine + Glycine in the cytosol. Hydrolysis of Glycyl-L-asparagine (EC 3.4.11.23), encoded by (WP_001018214.1 or SEEN202_RS42885) or SEEN202_RS37610 or SEEN202_RS36375 or SEEN202_RS46040 or SEEN202_RS41335 or (WP_000133541.1 or SEEN202_RS26940) or (SEEN202_RS41335 or SEEN202_RS37895).
- Glycyl-L-aspartate + H2O <=> L-aspartate + Glycine in the cytosol. Hydrolysis of Glycyl-L-aspartate (EC 3.4.11.23), encoded by (SEEN202_RS42885 or WP_001018214.1) or SEEN202_RS37610 or SEEN202_RS36375 or SEEN202_RS46040 or SEEN202_RS41335 or (WP_000133541.1 or SEEN202_RS26940) or (SEEN202_RS41335 or SEEN202_RS37895).
- Glycyl-L-glutamine + H2O <=> L-glutamine + Glycine in the cytosol. Hydrolysis of Glycyl-L-glutamine (EC 3.4.11.23), encoded by (WP_001018214.1 or SEEN202_RS42885) or SEEN202_RS37610 or SEEN202_RS36375 or SEEN202_RS46040 or SEEN202_RS41335 or (SEEN202_RS26940 or WP_000133541.1) or (SEEN202_RS37895 or SEEN202_RS41335).
- Glycyl-L-glutamate + H2O <=> L-glutamate + Glycine in the cytosol. Hydrolysis of Glycyl-L-glutamate (EC 3.4.11.23), encoded by (SEEN202_RS42885 or WP_001018214.1) or SEEN202_RS37610 or SEEN202_RS36375 or SEEN202_RS46040 or SEEN202_RS41335 or (WP_000133541.1 or SEEN202_RS26940) or (SEEN202_RS41335 or SEEN202_RS37895).
- Glycylleucine + H2O <=> Glycine + L-leucine in the cytosol. Hydrolysis of Glycylleucine (EC 3.4.11.2), encoded by (WP_001018214.1 or SEEN202_RS42885) or SEEN202_RS37610 or SEEN202_RS36375 or SEEN202_RS46040 or SEEN202_RS41335 or (WP_000133541.1 or SEEN202_RS26940) or (SEEN202_RS41335 or SEEN202_RS37895).
- Glycylphenylalanine + H2O <=> Glycine + L-phenylalanine in the cytosol. Hydrolysis of Glycylphenylalanine (EC 3.4.11.2), encoded by (WP_001018214.1 or SEEN202_RS42885) or SEEN202_RS37610 or SEEN202_RS36375 or SEEN202_RS46040 or SEEN202_RS41335 or (WP_000133541.1 or SEEN202_RS26940) or (SEEN202_RS37895 or SEEN202_RS41335).
- Glycylproline + H2O <=> Glycine + L-proline in the cytosol. Hydrolysis of Prolylglycine (EC 3.4.13.18), encoded by (WP_001018214.1 or SEEN202_RS42885) or SEEN202_RS37610 or SEEN202_RS36375 or SEEN202_RS46040 or SEEN202_RS41335 or (SEEN202_RS26940 or WP_000133541.1) or (SEEN202_RS41335 or SEEN202_RS37895).
- Glycyl-L-tyrosine + H2O <=> Glycine + L-tyrosine in the cytosol. Hydrolysis of Glycyl-L-tyrosine (EC 3.4.11.23), encoded by (WP_001018214.1 or SEEN202_RS42885) or SEEN202_RS37610 or SEEN202_RS36375 or SEEN202_RS46040 or SEEN202_RS41335 or (SEEN202_RS26940 or WP_000133541.1) or (SEEN202_RS37895 or SEEN202_RS41335).
- Gly-Cys + H2O => L-cysteine + Glycine in the cytosol. Gly-Cys aminopeptidase, encoded by (SEEN202_RS42885 or WP_001018214.1) or SEEN202_RS37610 or SEEN202_RS36375 or SEEN202_RS46040 or SEEN202_RS41335 or (SEEN202_RS26940 or WP_000133541.1) or (SEEN202_RS41335 or SEEN202_RS37895).

Genes: SEEN202_RS42885, WP_001018214.1, SEEN202_RS37610, SEEN202_RS36375, SEEN202_RS46040, SEEN202_RS41335, WP_000133541.1, SEEN202_RS26940, SEEN202_RS37895